Phosphatidylinositol signaling system in Saccharomyces cerevisiae S288C
Subsystem of The Consensus Genome-Scale Metabolic Model of Yeast (hongzhonglu/digital_cell_course), a genome-scale metabolic model of Saccharomyces cerevisiae S288C. It holds 4 reactions and 1 gene.

1. 4PP-IP5 pyrophosphorylation to 4,5-PP2-IP4, EC 2.7.4.21
   4-diphospho-1D-myo-inositol pentakisphosphate + ATP + H+ => 4,5-bis(diphospho)-1D-myo-inositol tetrakisphosphate + ADP  (cytoplasm)
   Genes: KCS1
   Evidence: PMID 17412958
   Note: model.S(601,57) curated (PR #222) | model.S(610,57) curated (PR #222)

2. 5-diphosphoinositol-1,2,3,4,6-pentakisphosphate synthase, EC 2.7.4.21
   ATP + myo-inositol hexakisphosphate => 5-diphospho-1D-myo-inositol pentakisphosphate + ADP  (cytoplasm)
   Genes: KCS1
   Evidence: PMID 11956213
   KEGG R09087; MetaNetX MNXR101584
   Note: model.S(601,66) curated (PR #222)

3. 6PP-IP5 pyrophosphorylation to 5,6-PP2-IP4, EC 2.7.4.21
   6-diphospho-1D-myo-inositol pentakisphosphate + ATP + H+ => 5,6-bis(diphospho)-1D-myo-inositol tetrakisphosphate + ADP  (cytoplasm)
   Genes: KCS1
   Evidence: PMID 17412958
   Note: alternative MetaNetX ID MNXR112453 (PR #220) | alternative KEGG ID R08964 (PR #220) | model.S(601,76) curated (PR #222) | model.S(610,76) curated (PR #222)

4. diphosphoinositol-1,3,4,6-tetrakisphosphate synthase, EC 2.7.4.21
   ATP + 2 H+ + myo-inositol 1,3,4,5,6-pentakisphosphate + 2 phosphate => 5,6-bis(diphospho)-1D-myo-inositol tetrakisphosphate + ADP + 2 H2O  (cytoplasm)
   Genes: KCS1
   Evidence: PMID 11956213
   Note: model.S(601,315) curated (PR #222)